Probable phospholipid-transporting ATPase IH (gene ATP11A, UniProt P98196, HMDBP01132, locus 13q34); also called ATPase IS, ATPase class VI type 11A (part 12 of 22)

Organism: Homo sapiens

Associated metabolites
PC(TXB2/22:5(4Z,7Z,10Z,13Z,16Z)); PC(TXB2/22:5(7Z,10Z,13Z,16Z,19Z)); PC(TXB2/22:6(4Z,7Z,10Z,13Z,16Z,19Z)); PC(TXB2/24:0); PC(TXB2/24:1(15Z)); PC(TXB2/2:0); PC(TXB2/DiMe(11,3)); PC(TXB2/DiMe(11,5)); PC(TXB2/DiMe(13,5)); PC(TXB2/DiMe(9,3)); PC(TXB2/DiMe(9,5)); PC(TXB2/P-16:0); PC(TXB2/P-18:0); PC(TXB2/P-18:1(11Z)); PC(TXB2/P-18:1(9Z)); PA(10:0/13:0); PA(10:0/17:0); PA(10:0/18:1(12Z)-2OH(9,10)); PA(10:0/18:1(12Z)-O(9S,10R)); PA(10:0/18:1(9Z)-O(12,13)); PA(10:0/18:2(10E,12Z)+=O(9)); PA(10:0/18:2(9Z,11E)+=O(13)); PA(10:0/18:3(10,12,15)-OH(9)); PA(10:0/18:3(9,11,15)-OH(13)); PA(10:0/19:0); PA(10:0/20:3(5Z,11Z,14Z)-O(8,9)); PA(10:0/20:3(5Z,8Z,11Z)-O(14R,15S)); PA(10:0/20:3(5Z,8Z,14Z)-O(11S,12R)); PA(10:0/20:3(6,8,11)-OH(5)); PA(10:0/20:3(8Z,11Z,14Z)-2OH(5,6)); PA(10:0/20:3(8Z,11Z,14Z)-O(5,6)); PA(10:0/20:4(5E,8Z,12Z,14Z)-OH(11R)); PA(10:0/20:4(5Z,7E,11Z,14Z)-OH(9)); PA(10:0/20:4(5Z,8Z,10E,14Z)-OH(12S)); PA(10:0/20:4(5Z,8Z,11Z,13E)+=O(15)); PA(10:0/20:4(5Z,8Z,11Z,13E)-OH(15S)); PA(10:0/20:4(5Z,8Z,11Z,14Z)-OH(16R)); PA(10:0/20:4(5Z,8Z,11Z,14Z)-OH(17)); PA(10:0/20:4(5Z,8Z,11Z,14Z)-OH(18R)); PA(10:0/20:4(5Z,8Z,11Z,14Z)-OH(19S)); PA(10:0/20:4(5Z,8Z,11Z,14Z)-OH(20)); PA(10:0/20:4(6E,8Z,11Z,13E)-2OH(5S,15S)); PA(10:0/20:4(6E,8Z,11Z,14Z)+=O(5)); PA(10:0/20:4(6E,8Z,11Z,14Z)-OH(5S)); PA(10:0/20:4(6Z,8E,10E,14Z)-2OH(5S,12R)); PA(10:0/20:4(7E,9E,11Z,13E)-3OH(5S,6R,15S)); PA(10:0/20:4(8Z,11Z,14Z,17Z)-2OH(5S,6R)); PA(10:0/20:5(5Z,8Z,10E,14Z,17Z)-OH(12)); PA(10:0/20:5(5Z,8Z,11Z,14Z,16E)-OH(18)); PA(10:0/20:5(5Z,8Z,11Z,14Z,16E)-OH(18R)); PA(10:0/20:5(6E,8Z,11Z,14Z,17Z)-OH(5)); PA(10:0/20:5(7Z,9Z,11E,13E,17Z)-3OH(5,6,15)); PA(10:0/21:0); PA(10:0/22:0); PA(10:0/22:5(4Z,7Z,10Z,13Z,19Z)-O(16,17)); PA(10:0/22:6(4Z,7Z,10Z,12E,16Z,19Z)-OH(14)); PA(10:0/22:6(4Z,7Z,10Z,13E,15E,19Z)-OH(17)); PA(10:0/22:6(4Z,7Z,11E,13Z,15E,19Z)-2OH(10S,17)); PA(10:0/22:6(4Z,8Z,10Z,13Z,16Z,19Z)-OH(7)); PA(10:0/22:6(5Z,7Z,10Z,13Z,16Z,19Z)-OH(4)); PA(10:0/22:6(5Z,8E,10Z,13Z,15E,19Z)-2OH(7S, 17S)); PA(10:0/5-iso PGF2VI); PA(10:0/6 keto-PGF1alpha); PA(10:0/8:0); PA(10:0/a-13:0); PA(10:0/a-15:0); PA(10:0/a-17:0); PA(10:0/a-21:0); PA(10:0/a-25:0); PA(10:0/i-12:0); PA(10:0/i-13:0); PA(10:0/i-14:0); PA(10:0/i-15:0); PA(10:0/i-16:0); PA(10:0/i-17:0); PA(10:0/i-18:0); PA(10:0/i-19:0); PA(10:0/i-20:0); PA(10:0/i-21:0); PA(10:0/i-22:0); PA(10:0/i-24:0); PA(10:0/LTE4); PA(10:0/PGD1); PA(10:0/PGD2); PA(10:0/PGE1); PA(10:0/PGE2); PA(10:0/PGF1alpha); PA(10:0/PGF2alpha); PA(10:0/PGJ2); PA(10:0/TXB2); PA(12:0/18:1(12Z)-2OH(9,10)); PA(12:0/18:1(12Z)-O(9S,10R)); PA(12:0/18:1(9Z)-O(12,13)); PA(12:0/18:2(10E,12Z)+=O(9)); PA(12:0/18:2(9Z,11E)+=O(13)); PA(12:0/18:3(10,12,15)-OH(9)); PA(12:0/18:3(9,11,15)-OH(13)); PA(12:0/20:3(5Z,8Z,11Z)-O(14R,15S)); PA(12:0/20:3(5Z,8Z,14Z)-O(11S,12R)); PA(12:0/20:3(6,8,11)-OH(5)); PA(12:0/20:3(8Z,11Z,14Z)-2OH(5,6)); PA(12:0/20:3(8Z,11Z,14Z)-O(5,6)); PA(12:0/20:4(5E,8Z,12Z,14Z)-OH(11R)); PA(12:0/20:4(5Z,7E,11Z,14Z)-OH(9)); PA(12:0/20:4(5Z,8Z,10E,14Z)-OH(12S)); PA(12:0/20:4(5Z,8Z,11Z,13E)+=O(15)); PA(12:0/20:4(5Z,8Z,11Z,13E)-OH(15S)); PA(12:0/20:4(5Z,8Z,11Z,14Z)-OH(16R)); PA(12:0/20:4(5Z,8Z,11Z,14Z)-OH(17)); PA(12:0/20:4(5Z,8Z,11Z,14Z)-OH(18R)); PA(12:0/20:4(5Z,8Z,11Z,14Z)-OH(19S)); PA(12:0/20:4(5Z,8Z,11Z,14Z)-OH(20)); PA(12:0/20:4(6E,8Z,11Z,13E)-2OH(5S,15S)); PA(12:0/20:4(6E,8Z,11Z,14Z)+=O(5)); PA(12:0/20:4(6E,8Z,11Z,14Z)-OH(5S)); PA(12:0/20:4(6Z,8E,10E,14Z)-2OH(5S,12R)); PA(12:0/20:4(7E,9E,11Z,13E)-3OH(5S,6R,15S)); PA(12:0/20:4(8Z,11Z,14Z,17Z)-2OH(5S,6R)); PA(12:0/20:5(5Z,8Z,10E,14Z,17Z)-OH(12)); PA(12:0/20:5(5Z,8Z,11Z,14Z,16E)-OH(18)); PA(12:0/20:5(5Z,8Z,11Z,14Z,16E)-OH(18R)); PA(12:0/20:5(6E,8Z,11Z,14Z,17Z)-OH(5)); PA(12:0/20:5(7Z,9Z,11E,13E,17Z)-3OH(5,6,15)); PA(12:0/22:5(4Z,7Z,10Z,13Z,19Z)-O(16,17)); PA(12:0/22:6(4Z,7Z,10Z,12E,16Z,19Z)-OH(14)); PA(12:0/22:6(4Z,7Z,10Z,13E,15E,19Z)-OH(17)); PA(12:0/22:6(4Z,7Z,11E,13Z,15E,19Z)-2OH(10S,17)); PA(12:0/22:6(4Z,8Z,10Z,13Z,16Z,19Z)-OH(7)); PA(12:0/22:6(5Z,7Z,10Z,13Z,16Z,19Z)-OH(4)); PA(12:0/22:6(5Z,8E,10Z,13Z,15E,19Z)-2OH(7S, 17S)); PA(12:0/5-iso PGF2VI); PA(12:0/6 keto-PGF1alpha); PA(12:0/LTE4); PA(12:0/PGD1); PA(12:0/PGD2); PA(12:0/PGE1); PA(12:0/PGE2); PA(12:0/PGF1alpha); PA(12:0/PGF2alpha); PA(12:0/PGJ2); PA(12:0/TXB2); PA(13:0/18:1(12Z)-2OH(9,10)); PA(13:0/18:1(12Z)-O(9S,10R)); PA(13:0/18:1(9Z)-O(12,13)); PA(13:0/18:2(10E,12Z)+=O(9)); PA(13:0/18:2(9Z,11E)+=O(13)); PA(13:0/18:3(10,12,15)-OH(9)); PA(13:0/18:3(9,11,15)-OH(13)); PA(13:0/20:3(5Z,11Z,14Z)-O(8,9)); PA(13:0/20:3(5Z,8Z,11Z)-O(14R,15S)); PA(13:0/20:3(5Z,8Z,14Z)-O(11S,12R)); PA(13:0/20:3(6,8,11)-OH(5)); PA(13:0/20:3(8Z,11Z,14Z)-2OH(5,6)); PA(13:0/20:3(8Z,11Z,14Z)-O(5,6)); PA(13:0/20:4(5E,8Z,12Z,14Z)-OH(11R)); PA(13:0/20:4(5Z,7E,11Z,14Z)-OH(9)); PA(13:0/20:4(5Z,8Z,10E,14Z)-OH(12S)); PA(13:0/20:4(5Z,8Z,11Z,13E)+=O(15)); PA(13:0/20:4(5Z,8Z,11Z,13E)-OH(15S)); PA(13:0/20:4(5Z,8Z,11Z,14Z)-OH(16R)); PA(13:0/20:4(5Z,8Z,11Z,14Z)-OH(17)); PA(13:0/20:4(5Z,8Z,11Z,14Z)-OH(18R)); PA(13:0/20:4(5Z,8Z,11Z,14Z)-OH(19S)); PA(13:0/20:4(5Z,8Z,11Z,14Z)-OH(20)); PA(13:0/20:4(6E,8Z,11Z,13E)-2OH(5S,15S)); PA(13:0/20:4(6E,8Z,11Z,14Z)+=O(5)); PA(13:0/20:4(6E,8Z,11Z,14Z)-OH(5S)); PA(13:0/20:4(6Z,8E,10E,14Z)-2OH(5S,12R)); PA(13:0/20:4(7E,9E,11Z,13E)-3OH(5S,6R,15S)); PA(13:0/20:4(8Z,11Z,14Z,17Z)-2OH(5S,6R)); PA(13:0/20:5(5Z,8Z,10E,14Z,17Z)-OH(12)); PA(13:0/20:5(5Z,8Z,11Z,14Z,16E)-OH(18)); PA(13:0/20:5(5Z,8Z,11Z,14Z,16E)-OH(18R)); PA(13:0/20:5(6E,8Z,11Z,14Z,17Z)-OH(5)); PA(13:0/20:5(7Z,9Z,11E,13E,17Z)-3OH(5,6,15)); PA(13:0/22:5(4Z,7Z,10Z,13Z,19Z)-O(16,17)); PA(13:0/22:6(4Z,7Z,10Z,12E,16Z,19Z)-OH(14)); PA(13:0/22:6(4Z,7Z,10Z,13E,15E,19Z)-OH(17)); PA(13:0/22:6(4Z,7Z,11E,13Z,15E,19Z)-2OH(10S,17)); PA(13:0/22:6(4Z,8Z,10Z,13Z,16Z,19Z)-OH(7)); PA(13:0/22:6(5Z,7Z,10Z,13Z,16Z,19Z)-OH(4)); PA(13:0/22:6(5Z,8E,10Z,13Z,15E,19Z)-2OH(7S, 17S)); PA(13:0/5-iso PGF2VI); PA(13:0/6 keto-PGF1alpha); PA(13:0/LTE4); PA(13:0/PGD1); PA(13:0/PGD2); PA(13:0/PGE1); PA(13:0/PGE2); PA(13:0/PGF1alpha); PA(13:0/PGF2alpha); PA(13:0/PGJ2); PA(13:0/TXB2); PA(14:0/18:1(12Z)-2OH(9,10)); PA(14:0/18:1(12Z)-O(9S,10R)); PA(14:0/18:1(9Z)-O(12,13)); PA(14:0/18:2(10E,12Z)+=O(9)); PA(14:0/18:2(9Z,11E)+=O(13)); PA(14:0/18:2(9Z,12Z)); PA(14:0/18:3(10,12,15)-OH(9)); PA(14:0/18:3(6Z,9Z,12Z)); PA(14:0/18:3(9,11,15)-OH(13)); PA(14:0/18:3(9Z,12Z,15Z)); PA(14:0/18:4(6Z,9Z,12Z,15Z)); PA(14:0/20:0); PA(14:0/20:2(11Z,14Z)); PA(14:0/20:3(5Z,11Z,14Z)-O(8,9)); PA(14:0/20:3(5Z,8Z,11Z)); PA(14:0/20:3(5Z,8Z,11Z)-O(14R,15S)); PA(14:0/20:3(5Z,8Z,14Z)-O(11S,12R)); PA(14:0/20:3(6,8,11)-OH(5)); PA(14:0/20:3(8Z,11Z,14Z)); PA(14:0/20:3(8Z,11Z,14Z)-2OH(5,6)); PA(14:0/20:3(8Z,11Z,14Z)-O(5,6)); PA(14:0/20:4(5E,8Z,12Z,14Z)-OH(11R)); PA(14:0/20:4(5Z,7E,11Z,14Z)-OH(9)); PA(14:0/20:4(5Z,8Z,10E,14Z)-OH(12S)); PA(14:0/20:4(5Z,8Z,11Z,13E)+=O(15)); PA(14:0/20:4(5Z,8Z,11Z,13E)-OH(15S)); PA(14:0/20:4(5Z,8Z,11Z,14Z)); PA(14:0/20:4(5Z,8Z,11Z,14Z)-OH(16R)); PA(14:0/20:4(5Z,8Z,11Z,14Z)-OH(17)); PA(14:0/20:4(5Z,8Z,11Z,14Z)-OH(18R)); PA(14:0/20:4(5Z,8Z,11Z,14Z)-OH(19S)); PA(14:0/20:4(5Z,8Z,11Z,14Z)-OH(20)); PA(14:0/20:4(6E,8Z,11Z,13E)-2OH(5S,15S)); PA(14:0/20:4(6E,8Z,11Z,14Z)+=O(5)); PA(14:0/20:4(6E,8Z,11Z,14Z)-OH(5S)); PA(14:0/20:4(6Z,8E,10E,14Z)-2OH(5S,12R)); PA(14:0/20:4(7E,9E,11Z,13E)-3OH(5S,6R,15S)); PA(14:0/20:4(8Z,11Z,14Z,17Z)); PA(14:0/20:4(8Z,11Z,14Z,17Z)-2OH(5S,6R)); PA(14:0/20:5(5Z,8Z,10E,14Z,17Z)-OH(12)); PA(14:0/20:5(5Z,8Z,11Z,14Z,16E)-OH(18)); PA(14:0/20:5(5Z,8Z,11Z,14Z,16E)-OH(18R)); PA(14:0/20:5(5Z,8Z,11Z,14Z,17Z)); PA(14:0/20:5(6E,8Z,11Z,14Z,17Z)-OH(5)); PA(14:0/20:5(7Z,9Z,11E,13E,17Z)-3OH(5,6,15)); PA(14:0/22:0); PA(14:0/22:1(13Z)); PA(14:0/22:2(13Z,16Z)); PA(14:0/22:4(7Z,10Z,13Z,16Z)); PA(14:0/22:5(4Z,7Z,10Z,13Z,16Z)); PA(14:0/22:5(4Z,7Z,10Z,13Z,19Z)-O(16,17)); PA(14:0/22:5(7Z,10Z,13Z,16Z,19Z)); PA(14:0/22:6(4Z,7Z,10Z,12E,16Z,19Z)-OH(14)); PA(14:0/22:6(4Z,7Z,10Z,13E,15E,19Z)-OH(17)); PA(14:0/22:6(4Z,7Z,10Z,13Z,16Z,19Z)); PA(14:0/22:6(4Z,7Z,11E,13Z,15E,19Z)-2OH(10S,17)); PA(14:0/22:6(4Z,8Z,10Z,13Z,16Z,19Z)-OH(7)); PA(14:0/22:6(5Z,7Z,10Z,13Z,16Z,19Z)-OH(4)); PA(14:0/22:6(5Z,8E,10Z,13Z,15E,19Z)-2OH(7S, 17S)); PA(14:0/24:0); PA(14:0/24:1(15Z)); PA(14:0/5-iso PGF2VI); PA(14:0/6 keto-PGF1alpha); PA(14:0/LTE4); PA(14:0/PGD1); PA(14:0/PGD2); PA(14:0/PGE1); PA(14:0/PGE2); PA(14:0/PGF1alpha); PA(14:0/PGF2alpha); PA(14:0/PGJ2); PA(14:0/TXB2); PA(14:1(9Z)/14:0); PA(14:1(9Z)/18:1(12Z)-2OH(9,10)); PA(14:1(9Z)/18:1(12Z)-O(9S,10R)); PA(14:1(9Z)/18:1(9Z)-O(12,13)); PA(14:1(9Z)/18:2(10E,12Z)+=O(9)); PA(14:1(9Z)/18:2(9Z,11E)+=O(13)); PA(14:1(9Z)/18:2(9Z,12Z)); PA(14:1(9Z)/18:3(10,12,15)-OH(9)); PA(14:1(9Z)/18:3(6Z,9Z,12Z)); PA(14:1(9Z)/18:3(9,11,15)-OH(13)); PA(14:1(9Z)/18:3(9Z,12Z,15Z)); PA(14:1(9Z)/18:4(6Z,9Z,12Z,15Z)); PA(14:1(9Z)/20:2(11Z,14Z)); PA(14:1(9Z)/20:3(5Z,11Z,14Z)-O(8,9)); PA(14:1(9Z)/20:3(5Z,8Z,11Z)); PA(14:1(9Z)/20:3(5Z,8Z,11Z)-O(14R,15S)); PA(14:1(9Z)/20:3(5Z,8Z,14Z)-O(11S,12R)); PA(14:1(9Z)/20:3(6,8,11)-OH(5)); PA(14:1(9Z)/20:3(8Z,11Z,14Z)); PA(14:1(9Z)/20:3(8Z,11Z,14Z)-2OH(5,6)); PA(14:1(9Z)/20:3(8Z,11Z,14Z)-O(5,6)); PA(14:1(9Z)/20:4(5E,8Z,12Z,14Z)-OH(11R)); PA(14:1(9Z)/20:4(5Z,7E,11Z,14Z)-OH(9)); PA(14:1(9Z)/20:4(5Z,8Z,10E,14Z)-OH(12S)); PA(14:1(9Z)/20:4(5Z,8Z,11Z,13E)+=O(15)); PA(14:1(9Z)/20:4(5Z,8Z,11Z,13E)-OH(15S)); PA(14:1(9Z)/20:4(5Z,8Z,11Z,14Z)); PA(14:1(9Z)/20:4(5Z,8Z,11Z,14Z)-OH(16R)); PA(14:1(9Z)/20:4(5Z,8Z,11Z,14Z)-OH(17)); PA(14:1(9Z)/20:4(5Z,8Z,11Z,14Z)-OH(18R)); PA(14:1(9Z)/20:4(5Z,8Z,11Z,14Z)-OH(19S)); PA(14:1(9Z)/20:4(5Z,8Z,11Z,14Z)-OH(20)); PA(14:1(9Z)/20:4(6E,8Z,11Z,13E)-2OH(5S,15S)); PA(14:1(9Z)/20:4(6E,8Z,11Z,14Z)+=O(5)); PA(14:1(9Z)/20:4(6E,8Z,11Z,14Z)-OH(5S)); PA(14:1(9Z)/20:4(6Z,8E,10E,14Z)-2OH(5S,12R)); PA(14:1(9Z)/20:4(7E,9E,11Z,13E)-3OH(5S,6R,15S)); PA(14:1(9Z)/20:4(8Z,11Z,14Z,17Z)); PA(14:1(9Z)/20:4(8Z,11Z,14Z,17Z)-2OH(5S,6R)); PA(14:1(9Z)/20:5(5Z,8Z,10E,14Z,17Z)-OH(12)); PA(14:1(9Z)/20:5(5Z,8Z,11Z,14Z,16E)-OH(18)); PA(14:1(9Z)/20:5(5Z,8Z,11Z,14Z,16E)-OH(18R)); PA(14:1(9Z)/20:5(5Z,8Z,11Z,14Z,17Z)); PA(14:1(9Z)/20:5(6E,8Z,11Z,14Z,17Z)-OH(5)); PA(14:1(9Z)/20:5(7Z,9Z,11E,13E,17Z)-3OH(5,6,15)); PA(14:1(9Z)/22:1(13Z)); PA(14:1(9Z)/22:2(13Z,16Z)); PA(14:1(9Z)/22:4(7Z,10Z,13Z,16Z)); PA(14:1(9Z)/22:5(4Z,7Z,10Z,13Z,16Z)); PA(14:1(9Z)/22:5(4Z,7Z,10Z,13Z,19Z)-O(16,17)); PA(14:1(9Z)/22:5(7Z,10Z,13Z,16Z,19Z)); PA(14:1(9Z)/22:6(4Z,7Z,10Z,12E,16Z,19Z)-OH(14)); PA(14:1(9Z)/22:6(4Z,7Z,10Z,13E,15E,19Z)-OH(17)); PA(14:1(9Z)/22:6(4Z,7Z,10Z,13Z,16Z,19Z)); PA(14:1(9Z)/22:6(4Z,7Z,11E,13Z,15E,19Z)-2OH(10S,17)); PA(14:1(9Z)/22:6(4Z,8Z,10Z,13Z,16Z,19Z)-OH(7)); PA(14:1(9Z)/22:6(5Z,7Z,10Z,13Z,16Z,19Z)-OH(4)); PA(14:1(9Z)/22:6(5Z,8E,10Z,13Z,15E,19Z)-2OH(7S, 17S)); PA(14:1(9Z)/24:0); PA(14:1(9Z)/24:1(15Z)); PA(14:1(9Z)/5-iso PGF2VI); PA(14:1(9Z)/6 keto-PGF1alpha); PA(14:1(9Z)/LTE4); PA(14:1(9Z)/PGD1); PA(14:1(9Z)/PGD2); PA(14:1(9Z)/PGE1); PA(14:1(9Z)/PGE2); PA(14:1(9Z)/PGF1alpha); PA(14:1(9Z)/PGF2alpha); PA(14:1(9Z)/PGJ2); PA(14:1(9Z)/TXB2); PA(15:0/14:0); PA(15:0/14:1(9Z)); PA(15:0/18:0); PA(15:0/18:1(12Z)-2OH(9,10)); PA(15:0/18:1(12Z)-O(9S,10R)); PA(15:0/18:1(9Z)-O(12,13)); PA(15:0/18:2(10E,12Z)+=O(9)); PA(15:0/18:2(9Z,11E)+=O(13)); PA(15:0/18:2(9Z,12Z)); PA(15:0/18:3(10,12,15)-OH(9)); PA(15:0/18:3(6Z,9Z,12Z)); PA(15:0/18:3(9,11,15)-OH(13)); PA(15:0/18:3(9Z,12Z,15Z)); PA(15:0/18:4(6Z,9Z,12Z,15Z)); PA(15:0/20:0); PA(15:0/20:2(11Z,14Z)); PA(15:0/20:3(5Z,11Z,14Z)-O(8,9)); PA(15:0/20:3(5Z,8Z,11Z)); PA(15:0/20:3(5Z,8Z,11Z)-O(14R,15S)); PA(15:0/20:3(5Z,8Z,14Z)-O(11S,12R)); PA(15:0/20:3(6,8,11)-OH(5)); PA(15:0/20:3(8Z,11Z,14Z)); PA(15:0/20:3(8Z,11Z,14Z)-2OH(5,6)); PA(15:0/20:3(8Z,11Z,14Z)-O(5,6)); PA(15:0/20:4(5E,8Z,12Z,14Z)-OH(11R)); PA(15:0/20:4(5Z,7E,11Z,14Z)-OH(9)); PA(15:0/20:4(5Z,8Z,10E,14Z)-OH(12S)); PA(15:0/20:4(5Z,8Z,11Z,13E)+=O(15)); PA(15:0/20:4(5Z,8Z,11Z,13E)-OH(15S)); PA(15:0/20:4(5Z,8Z,11Z,14Z)); PA(15:0/20:4(5Z,8Z,11Z,14Z)-OH(16R)); PA(15:0/20:4(5Z,8Z,11Z,14Z)-OH(17)); PA(15:0/20:4(5Z,8Z,11Z,14Z)-OH(18R)); PA(15:0/20:4(5Z,8Z,11Z,14Z)-OH(19S)); PA(15:0/20:4(5Z,8Z,11Z,14Z)-OH(20)); PA(15:0/20:4(6E,8Z,11Z,13E)-2OH(5S,15S)); PA(15:0/20:4(6E,8Z,11Z,14Z)+=O(5)); PA(15:0/20:4(6E,8Z,11Z,14Z)-OH(5S)); PA(15:0/20:4(6Z,8E,10E,14Z)-2OH(5S,12R)); PA(15:0/20:4(7E,9E,11Z,13E)-3OH(5S,6R,15S)); PA(15:0/20:4(8Z,11Z,14Z,17Z)); PA(15:0/20:4(8Z,11Z,14Z,17Z)-2OH(5S,6R)); PA(15:0/20:5(5Z,8Z,10E,14Z,17Z)-OH(12)); PA(15:0/20:5(5Z,8Z,11Z,14Z,16E)-OH(18)); PA(15:0/20:5(5Z,8Z,11Z,14Z,16E)-OH(18R)); PA(15:0/20:5(5Z,8Z,11Z,14Z,17Z)); PA(15:0/20:5(6E,8Z,11Z,14Z,17Z)-OH(5)); PA(15:0/20:5(7Z,9Z,11E,13E,17Z)-3OH(5,6,15)); PA(15:0/22:0); PA(15:0/22:1(13Z)); PA(15:0/22:2(13Z,16Z)); PA(15:0/22:4(7Z,10Z,13Z,16Z)); PA(15:0/22:5(4Z,7Z,10Z,13Z,16Z)); PA(15:0/22:5(4Z,7Z,10Z,13Z,19Z)-O(16,17)); PA(15:0/22:5(7Z,10Z,13Z,16Z,19Z)); PA(15:0/22:6(4Z,7Z,10Z,12E,16Z,19Z)-OH(14)); PA(15:0/22:6(4Z,7Z,10Z,13E,15E,19Z)-OH(17)); PA(15:0/22:6(4Z,7Z,10Z,13Z,16Z,19Z)); PA(15:0/22:6(4Z,7Z,11E,13Z,15E,19Z)-2OH(10S,17)); PA(15:0/22:6(4Z,8Z,10Z,13Z,16Z,19Z)-OH(7)); PA(15:0/22:6(5Z,7Z,10Z,13Z,16Z,19Z)-OH(4)); PA(15:0/22:6(5Z,8E,10Z,13Z,15E,19Z)-2OH(7S, 17S)); PA(15:0/24:0); PA(15:0/24:1(15Z)); PA(15:0/5-iso PGF2VI); PA(15:0/6 keto-PGF1alpha); PA(15:0/LTE4); PA(15:0/PGD1); PA(15:0/PGD2); PA(15:0/PGE1); PA(15:0/PGE2); PA(15:0/PGF1alpha); PA(15:0/PGF2alpha); PA(15:0/PGJ2); PA(15:0/TXB2); PA(16:0/14:0); PA(16:0/14:1(9Z)); PA(16:0/15:0); PA(16:0/18:1(12Z)-2OH(9,10)); PA(16:0/18:1(12Z)-O(9S,10R)); PA(16:0/18:1(9Z)-O(12,13)); PA(16:0/18:2(10E,12Z)+=O(9)); PA(16:0/18:2(9Z,11E)+=O(13)); PA(16:0/18:3(10,12,15)-OH(9)); PA(16:0/18:3(6Z,9Z,12Z)); PA(16:0/18:3(9,11,15)-OH(13)); PA(16:0/18:3(9Z,12Z,15Z)); PA(16:0/18:4(6Z,9Z,12Z,15Z)); PA(16:0/20:0); PA(16:0/20:2(11Z,14Z)); PA(16:0/20:3(5Z,11Z,14Z)-O(8,9)); PA(16:0/20:3(5Z,8Z,11Z)); PA(16:0/20:3(5Z,8Z,11Z)-O(14R,15S)); PA(16:0/20:3(5Z,8Z,14Z)-O(11S,12R)); PA(16:0/20:3(6,8,11)-OH(5)); PA(16:0/20:3(8Z,11Z,14Z)); PA(16:0/20:3(8Z,11Z,14Z)-2OH(5,6)); PA(16:0/20:3(8Z,11Z,14Z)-O(5,6)); PA(16:0/20:4(5E,8Z,12Z,14Z)-OH(11R)); PA(16:0/20:4(5Z,7E,11Z,14Z)-OH(9)); PA(16:0/20:4(5Z,8Z,10E,14Z)-OH(12S)); PA(16:0/20:4(5Z,8Z,11Z,13E)+=O(15)); PA(16:0/20:4(5Z,8Z,11Z,13E)-OH(15S)); PA(16:0/20:4(5Z,8Z,11Z,14Z)); PA(16:0/20:4(5Z,8Z,11Z,14Z)-OH(16R)); PA(16:0/20:4(5Z,8Z,11Z,14Z)-OH(17)); PA(16:0/20:4(5Z,8Z,11Z,14Z)-OH(18R)); PA(16:0/20:4(5Z,8Z,11Z,14Z)-OH(19S)); PA(16:0/20:4(5Z,8Z,11Z,14Z)-OH(20)); PA(16:0/20:4(6E,8Z,11Z,13E)-2OH(5S,15S)); PA(16:0/20:4(6E,8Z,11Z,14Z)+=O(5)); PA(16:0/20:4(6E,8Z,11Z,14Z)-OH(5S)); PA(16:0/20:4(6Z,8E,10E,14Z)-2OH(5S,12R)); PA(16:0/20:4(7E,9E,11Z,13E)-3OH(5S,6R,15S)); PA(16:0/20:4(8Z,11Z,14Z,17Z)); PA(16:0/20:4(8Z,11Z,14Z,17Z)-2OH(5S,6R)); PA(16:0/20:5(5Z,8Z,10E,14Z,17Z)-OH(12)); PA(16:0/20:5(5Z,8Z,11Z,14Z,16E)-OH(18)); PA(16:0/20:5(5Z,8Z,11Z,14Z,16E)-OH(18R)); PA(16:0/20:5(5Z,8Z,11Z,14Z,17Z)); PA(16:0/20:5(6E,8Z,11Z,14Z,17Z)-OH(5)); PA(16:0/20:5(7Z,9Z,11E,13E,17Z)-3OH(5,6,15)); PA(16:0/22:0); PA(16:0/22:1(13Z)); PA(16:0/22:2(13Z,16Z)); PA(16:0/22:4(7Z,10Z,13Z,16Z)); PA(16:0/22:5(4Z,7Z,10Z,13Z,16Z)); PA(16:0/22:5(4Z,7Z,10Z,13Z,19Z)-O(16,17)); PA(16:0/22:5(7Z,10Z,13Z,16Z,19Z)); PA(16:0/22:6(4Z,7Z,10Z,12E,16Z,19Z)-OH(14)); PA(16:0/22:6(4Z,7Z,10Z,13E,15E,19Z)-OH(17)); PA(16:0/22:6(4Z,7Z,10Z,13Z,16Z,19Z)); PA(16:0/22:6(4Z,7Z,11E,13Z,15E,19Z)-2OH(10S,17)); PA(16:0/22:6(4Z,8Z,10Z,13Z,16Z,19Z)-OH(7)); PA(16:0/22:6(5Z,7Z,10Z,13Z,16Z,19Z)-OH(4)); PA(16:0/22:6(5Z,8E,10Z,13Z,15E,19Z)-2OH(7S, 17S)); PA(16:0/24:0); PA(16:0/24:1(15Z)); PA(16:0/5-iso PGF2VI); PA(16:0/6 keto-PGF1alpha); PA(16:0/LTE4); PA(16:0/PGD1); PA(16:0/PGD2); PA(16:0/PGE1); PA(16:0/PGE2); PA(16:0/PGF1alpha); PA(16:0/PGF2alpha); PA(16:0/PGJ2); PA(16:0/TXB2); PA(16:1(9Z)/14:0); PA(16:1(9Z)/14:1(9Z)); PA(16:1(9Z)/15:0); PA(16:1(9Z)/16:0); PA(16:1(9Z)/18:1(12Z)-2OH(9,10)); PA(16:1(9Z)/18:1(12Z)-O(9S,10R)); PA(16:1(9Z)/18:1(9Z)-O(12,13)); PA(16:1(9Z)/18:2(10E,12Z)+=O(9)); PA(16:1(9Z)/18:2(9Z,11E)+=O(13)); PA(16:1(9Z)/18:2(9Z,12Z)); PA(16:1(9Z)/18:3(10,12,15)-OH(9)); PA(16:1(9Z)/18:3(6Z,9Z,12Z)); PA(16:1(9Z)/18:3(9,11,15)-OH(13)); PA(16:1(9Z)/18:3(9Z,12Z,15Z)); PA(16:1(9Z)/18:4(6Z,9Z,12Z,15Z)); PA(16:1(9Z)/20:2(11Z,14Z)); PA(16:1(9Z)/20:3(5Z,11Z,14Z)-O(8,9)); PA(16:1(9Z)/20:3(5Z,8Z,11Z)); PA(16:1(9Z)/20:3(5Z,8Z,11Z)-O(14R,15S)); PA(16:1(9Z)/20:3(5Z,8Z,14Z)-O(11S,12R)); PA(16:1(9Z)/20:3(6,8,11)-OH(5)); PA(16:1(9Z)/20:3(8Z,11Z,14Z)); PA(16:1(9Z)/20:3(8Z,11Z,14Z)-2OH(5,6)); PA(16:1(9Z)/20:3(8Z,11Z,14Z)-O(5,6)); PA(16:1(9Z)/20:4(5E,8Z,12Z,14Z)-OH(11R)); PA(16:1(9Z)/20:4(5Z,7E,11Z,14Z)-OH(9)); PA(16:1(9Z)/20:4(5Z,8Z,10E,14Z)-OH(12S)); PA(16:1(9Z)/20:4(5Z,8Z,11Z,13E)+=O(15)); PA(16:1(9Z)/20:4(5Z,8Z,11Z,13E)-OH(15S)); PA(16:1(9Z)/20:4(5Z,8Z,11Z,14Z)); PA(16:1(9Z)/20:4(5Z,8Z,11Z,14Z)-OH(16R)); PA(16:1(9Z)/20:4(5Z,8Z,11Z,14Z)-OH(17)); PA(16:1(9Z)/20:4(5Z,8Z,11Z,14Z)-OH(18R)); PA(16:1(9Z)/20:4(5Z,8Z,11Z,14Z)-OH(19S)); PA(16:1(9Z)/20:4(5Z,8Z,11Z,14Z)-OH(20)); PA(16:1(9Z)/20:4(6E,8Z,11Z,13E)-2OH(5S,15S)); PA(16:1(9Z)/20:4(6E,8Z,11Z,14Z)+=O(5)); PA(16:1(9Z)/20:4(6E,8Z,11Z,14Z)-OH(5S)); PA(16:1(9Z)/20:4(6Z,8E,10E,14Z)-2OH(5S,12R)); PA(16:1(9Z)/20:4(7E,9E,11Z,13E)-3OH(5S,6R,15S)); PA(16:1(9Z)/20:4(8Z,11Z,14Z,17Z)); PA(16:1(9Z)/20:4(8Z,11Z,14Z,17Z)-2OH(5S,6R)); PA(16:1(9Z)/20:5(5Z,8Z,10E,14Z,17Z)-OH(12)); PA(16:1(9Z)/20:5(5Z,8Z,11Z,14Z,16E)-OH(18)); PA(16:1(9Z)/20:5(5Z,8Z,11Z,14Z,16E)-OH(18R)); PA(16:1(9Z)/20:5(5Z,8Z,11Z,14Z,17Z)); PA(16:1(9Z)/20:5(6E,8Z,11Z,14Z,17Z)-OH(5)); PA(16:1(9Z)/20:5(7Z,9Z,11E,13E,17Z)-3OH(5,6,15)); PA(16:1(9Z)/22:0); PA(16:1(9Z)/22:1(13Z)); PA(16:1(9Z)/22:2(13Z,16Z)); PA(16:1(9Z)/22:4(7Z,10Z,13Z,16Z)); PA(16:1(9Z)/22:5(4Z,7Z,10Z,13Z,16Z)); PA(16:1(9Z)/22:5(4Z,7Z,10Z,13Z,19Z)-O(16,17)); PA(16:1(9Z)/22:5(7Z,10Z,13Z,16Z,19Z)); PA(16:1(9Z)/22:6(4Z,7Z,10Z,12E,16Z,19Z)-OH(14)); PA(16:1(9Z)/22:6(4Z,7Z,10Z,13E,15E,19Z)-OH(17)); PA(16:1(9Z)/22:6(4Z,7Z,10Z,13Z,16Z,19Z)); PA(16:1(9Z)/22:6(4Z,7Z,11E,13Z,15E,19Z)-2OH(10S,17)); PA(16:1(9Z)/22:6(4Z,8Z,10Z,13Z,16Z,19Z)-OH(7)); PA(16:1(9Z)/22:6(5Z,7Z,10Z,13Z,16Z,19Z)-OH(4)); PA(16:1(9Z)/22:6(5Z,8E,10Z,13Z,15E,19Z)-2OH(7S, 17S)); PA(16:1(9Z)/24:0); PA(16:1(9Z)/24:1(15Z)); PA(16:1(9Z)/5-iso PGF2VI); PA(16:1(9Z)/6 keto-PGF1alpha); PA(16:1(9Z)/LTE4); PA(16:1(9Z)/PGD1); PA(16:1(9Z)/PGD2); PA(16:1(9Z)/PGE1); PA(16:1(9Z)/PGE2); PA(16:1(9Z)/PGF1alpha); PA(16:1(9Z)/PGF2alpha); PA(16:1(9Z)/PGJ2); PA(16:1(9Z)/TXB2); PA(17:0/18:1(12Z)-2OH(9,10)); PA(17:0/18:1(12Z)-O(9S,10R)); PA(17:0/18:1(9Z)-O(12,13)); PA(17:0/18:2(10E,12Z)+=O(9)); PA(17:0/18:2(9Z,11E)+=O(13)); PA(17:0/18:3(10,12,15)-OH(9)); PA(17:0/18:3(9,11,15)-OH(13)); PA(17:0/20:3(5Z,11Z,14Z)-O(8,9)); PA(17:0/20:3(5Z,8Z,11Z)-O(14R,15S)); PA(17:0/20:3(5Z,8Z,14Z)-O(11S,12R)); PA(17:0/20:3(6,8,11)-OH(5)); PA(17:0/20:3(8Z,11Z,14Z)-2OH(5,6)); PA(17:0/20:3(8Z,11Z,14Z)-O(5,6)); PA(17:0/20:4(5E,8Z,12Z,14Z)-OH(11R)); PA(17:0/20:4(5Z,7E,11Z,14Z)-OH(9)); PA(17:0/20:4(5Z,8Z,10E,14Z)-OH(12S)); PA(17:0/20:4(5Z,8Z,11Z,13E)+=O(15)); PA(17:0/20:4(5Z,8Z,11Z,13E)-OH(15S)); PA(17:0/20:4(5Z,8Z,11Z,14Z)-OH(16R)); PA(17:0/20:4(5Z,8Z,11Z,14Z)-OH(17)); PA(17:0/20:4(5Z,8Z,11Z,14Z)-OH(18R)); PA(17:0/20:4(5Z,8Z,11Z,14Z)-OH(19S)); PA(17:0/20:4(5Z,8Z,11Z,14Z)-OH(20)); PA(17:0/20:4(6E,8Z,11Z,13E)-2OH(5S,15S)); PA(17:0/20:4(6E,8Z,11Z,14Z)+=O(5)); PA(17:0/20:4(6E,8Z,11Z,14Z)-OH(5S)); PA(17:0/20:4(6Z,8E,10E,14Z)-2OH(5S,12R)); PA(17:0/20:4(7E,9E,11Z,13E)-3OH(5S,6R,15S)); PA(17:0/20:4(8Z,11Z,14Z,17Z)-2OH(5S,6R)); PA(17:0/20:5(5Z,8Z,10E,14Z,17Z)-OH(12)); PA(17:0/20:5(5Z,8Z,11Z,14Z,16E)-OH(18)); PA(17:0/20:5(5Z,8Z,11Z,14Z,16E)-OH(18R)); PA(17:0/20:5(6E,8Z,11Z,14Z,17Z)-OH(5)); PA(17:0/20:5(7Z,9Z,11E,13E,17Z)-3OH(5,6,15)); PA(17:0/22:5(4Z,7Z,10Z,13Z,19Z)-O(16,17)); PA(17:0/22:6(4Z,7Z,10Z,12E,16Z,19Z)-OH(14)); PA(17:0/22:6(4Z,7Z,10Z,13E,15E,19Z)-OH(17)); PA(17:0/22:6(4Z,7Z,11E,13Z,15E,19Z)-2OH(10S,17)); PA(17:0/22:6(4Z,8Z,10Z,13Z,16Z,19Z)-OH(7)); PA(17:0/22:6(5Z,7Z,10Z,13Z,16Z,19Z)-OH(4)); PA(17:0/22:6(5Z,8E,10Z,13Z,15E,19Z)-2OH(7S, 17S)); PA(17:0/5-iso PGF2VI); PA(17:0/6 keto-PGF1alpha); PA(17:0/LTE4); PA(17:0/PGD1); PA(17:0/PGD2); PA(17:0/PGE1); PA(17:0/PGE2); PA(17:0/PGF1alpha); PA(17:0/PGF2alpha); PA(17:0/PGJ2); PA(17:0/TXB2); PA(18:0/14:0); PA(18:0/14:1(9Z)); PA(18:0/15:0); PA(18:0/16:0); PA(18:0/16:1(9Z)); PA(18:0/18:1(12Z)-2OH(9,10)); PA(18:0/18:1(12Z)-O(9S,10R)); PA(18:0/18:1(9Z)-O(12,13)); PA(18:0/18:2(10E,12Z)+=O(9)); PA(18:0/18:2(9Z,11E)+=O(13)); PA(18:0/18:3(10,12,15)-OH(9)); PA(18:0/18:3(6Z,9Z,12Z)); PA(18:0/18:3(9,11,15)-OH(13)); PA(18:0/18:3(9Z,12Z,15Z)); PA(18:0/18:4(6Z,9Z,12Z,15Z)); PA(18:0/20:0); PA(18:0/20:1(11Z)); PA(18:0/20:2(11Z,14Z)); PA(18:0/20:3(5Z,11Z,14Z)-O(8,9)); PA(18:0/20:3(5Z,8Z,11Z)); PA(18:0/20:3(5Z,8Z,11Z)-O(14R,15S)); PA(18:0/20:3(5Z,8Z,14Z)-O(11S,12R)); PA(18:0/20:3(6,8,11)-OH(5)); PA(18:0/20:3(8Z,11Z,14Z)); PA(18:0/20:3(8Z,11Z,14Z)-2OH(5,6)); PA(18:0/20:3(8Z,11Z,14Z)-O(5,6)); PA(18:0/20:4(5E,8Z,12Z,14Z)-OH(11R)); PA(18:0/20:4(5Z,7E,11Z,14Z)-OH(9)); PA(18:0/20:4(5Z,8Z,10E,14Z)-OH(12S)); PA(18:0/20:4(5Z,8Z,11Z,13E)+=O(15)); PA(18:0/20:4(5Z,8Z,11Z,13E)-OH(15S)); PA(18:0/20:4(5Z,8Z,11Z,14Z)); PA(18:0/20:4(5Z,8Z,11Z,14Z)-OH(16R)); PA(18:0/20:4(5Z,8Z,11Z,14Z)-OH(17)); PA(18:0/20:4(5Z,8Z,11Z,14Z)-OH(18R)); PA(18:0/20:4(5Z,8Z,11Z,14Z)-OH(19S)); PA(18:0/20:4(5Z,8Z,11Z,14Z)-OH(20)); PA(18:0/20:4(6E,8Z,11Z,13E)-2OH(5S,15S)); PA(18:0/20:4(6E,8Z,11Z,14Z)+=O(5)); PA(18:0/20:4(6E,8Z,11Z,14Z)-OH(5S)); PA(18:0/20:4(6Z,8E,10E,14Z)-2OH(5S,12R)); PA(18:0/20:4(7E,9E,11Z,13E)-3OH(5S,6R,15S)); PA(18:0/20:4(8Z,11Z,14Z,17Z)); PA(18:0/20:4(8Z,11Z,14Z,17Z)-2OH(5S,6R)); PA(18:0/20:5(5Z,8Z,10E,14Z,17Z)-OH(12)); PA(18:0/20:5(5Z,8Z,11Z,14Z,16E)-OH(18)); PA(18:0/20:5(5Z,8Z,11Z,14Z,16E)-OH(18R)); PA(18:0/20:5(5Z,8Z,11Z,14Z,17Z)); PA(18:0/20:5(6E,8Z,11Z,14Z,17Z)-OH(5)); PA(18:0/20:5(7Z,9Z,11E,13E,17Z)-3OH(5,6,15)); PA(18:0/22:0); PA(18:0/22:1(13Z)); PA(18:0/22:2(13Z,16Z)); PA(18:0/22:4(7Z,10Z,13Z,16Z)); PA(18:0/22:5(4Z,7Z,10Z,13Z,16Z)); PA(18:0/22:5(4Z,7Z,10Z,13Z,19Z)-O(16,17)); PA(18:0/22:5(7Z,10Z,13Z,16Z,19Z)); PA(18:0/22:6(4Z,7Z,10Z,12E,16Z,19Z)-OH(14)); PA(18:0/22:6(4Z,7Z,10Z,13E,15E,19Z)-OH(17)); PA(18:0/22:6(4Z,7Z,10Z,13Z,16Z,19Z)); PA(18:0/22:6(4Z,7Z,11E,13Z,15E,19Z)-2OH(10S,17)); PA(18:0/22:6(4Z,8Z,10Z,13Z,16Z,19Z)-OH(7)); PA(18:0/22:6(5Z,7Z,10Z,13Z,16Z,19Z)-OH(4)); PA(18:0/22:6(5Z,8E,10Z,13Z,15E,19Z)-2OH(7S, 17S)); PA(18:0/24:0); PA(18:0/24:1(15Z)); PA(18:0/5-iso PGF2VI); PA(18:0/6 keto-PGF1alpha); PA(18:0/LTE4); PA(18:0/PGD1); PA(18:0/PGD2); PA(18:0/PGE1); PA(18:0/PGE2); PA(18:0/PGF1alpha); PA(18:0/PGF2alpha); PA(18:0/PGJ2); PA(18:0/TXB2); PA(18:1(11Z)/14:0); PA(18:1(11Z)/14:1(9Z)); PA(18:1(11Z)/15:0); PA(18:1(11Z)/16:0); PA(18:1(11Z)/16:1(9Z)); PA(18:1(11Z)/18:0); PA(18:1(11Z)/18:1(12Z)-2OH(9,10)); PA(18:1(11Z)/18:1(12Z)-O(9S,10R)); PA(18:1(11Z)/18:1(9Z)-O(12,13)); PA(18:1(11Z)/18:2(10E,12Z)+=O(9)); PA(18:1(11Z)/18:2(9Z,11E)+=O(13)); PA(18:1(11Z)/18:2(9Z,12Z)); PA(18:1(11Z)/18:3(10,12,15)-OH(9)); PA(18:1(11Z)/18:3(6Z,9Z,12Z)); PA(18:1(11Z)/18:3(9,11,15)-OH(13)); PA(18:1(11Z)/18:3(9Z,12Z,15Z)); PA(18:1(11Z)/18:4(6Z,9Z,12Z,15Z)); PA(18:1(11Z)/20:0); PA(18:1(11Z)/20:1(11Z)); PA(18:1(11Z)/20:2(11Z,14Z)); PA(18:1(11Z)/20:3(5Z,11Z,14Z)-O(8,9)); PA(18:1(11Z)/20:3(5Z,8Z,11Z)); PA(18:1(11Z)/20:3(5Z,8Z,11Z)-O(14R,15S)); PA(18:1(11Z)/20:3(5Z,8Z,14Z)-O(11S,12R)); PA(18:1(11Z)/20:3(6,8,11)-OH(5)); PA(18:1(11Z)/20:3(8Z,11Z,14Z)); PA(18:1(11Z)/20:3(8Z,11Z,14Z)-2OH(5,6)); PA(18:1(11Z)/20:3(8Z,11Z,14Z)-O(5,6)); PA(18:1(11Z)/20:4(5E,8Z,12Z,14Z)-OH(11R)); PA(18:1(11Z)/20:4(5Z,7E,11Z,14Z)-OH(9)); PA(18:1(11Z)/20:4(5Z,8Z,10E,14Z)-OH(12S))